L-leucine degradation I in Escherichia albertii
Subsystem of Escherichia_albertii_Metacyc (JunGeng/Microbiota-D3), a genome-scale metabolic model of Escherichia albertii. It holds 3 reactions and 4 genes.

reaction | equation | compartment | EC | gene rule | PMID
BRANCHED-CHAINAMINOTRANSFERLEU-RXN: L-leucine:2-oxoglutarate aminotransferase;leucine aminotransferase;leucine transaminase | 2-oxoglutarate + L-leucine ⇌ 4-methyl-2-oxopentanoate + L-glutamate | system | 2.6.1.6, 2.6.1.42 | WP_000208522.1 or WP_044709161.1 | -
2KETO-4METHYL-PENTANOATE-DEHYDROG-RXN: 4-methyl-2-oxopentanoate dehydrogenase | 4-methyl-2-oxopentanoate + CoA + NAD+ → CO2 + isovaleryl-CoA + NADH | system | 1.2.1.25 | WP_059240030.1 | -
RXN0-2301: isovaleryl-CoA dehydrogenase;isovaleryl-CoA:FAD oxidoreductase | ETF-Oxidized + isovaleryl-CoA + H+ → 3-methylcrotonyl-CoA + ETF-Reduced | system | 1.3.8.4 | WP_044711099.1 | -

Genes: WP_044711099.1, WP_000208522.1, WP_044709161.1, WP_059240030.1